Anaplerotic Reactions in an organism or community that the file does not name
Subsystem of Result_Y_pestis_iPC815 (ankueken/SCC), a genome-scale metabolic model of an organism or community that the file does not name. It holds 8 reactions and 8 genes.

- Inorganic triphosphate + H2O → Phosphate + Diphosphate + H+ in the cytosol. inorganic triphosphatase (EC 3.6.1.25), encoded by YPO3358.
- Diphosphate + H2O → 2 Phosphate + H+ in the cytosol. inorganic diphosphatase (EC 3.6.1.1), encoded by YPO3521 or YPO3358.
- Isocitrate → Succinate + Glyoxylate in the cytosol. Isocitrate lyase (EC 4.1.3.1), encoded by YPO3725.
- Acetyl-CoA + Glyoxylate + H2O → L-Malate + CoA + H+ in the cytosol. malate synthase (EC 2.3.3.9), encoded by YPO3726.
- L-Malate + NAD+ → pyruvate + NADH + CO2 in the cytosol. malic enzyme (NAD) (EC 1.1.1.38, 1.1.1.39), encoded by YPO1511.
- L-Malate + NADP+ → NADPH + pyruvate + CO2 in the cytosol. malic enzyme (NADP) (EC 1.1.1.40), encoded by YPO3034.
- Oxaloacetate + ATP → ADP + Phosphoenolpyruvate + CO2 in the cytosol. phosphoenolpyruvate carboxykinase (EC 4.1.1.49), encoded by YPO0138.
- Phosphoenolpyruvate + CO2 + H2O → Phosphate + Oxaloacetate + H+ in the cytosol. phosphoenolpyruvate carboxylase (EC 4.1.1.31), encoded by YPO3929.